C5-Branched dibasic acid metabolism in Escherichia coli 'BL21-Gold(DE3)pLysS AG'
Subsystem of Path2Models BMID000000141637, a genome-scale metabolic model of Escherichia coli 'BL21-Gold(DE3)pLysS AG'. It holds 5 reactions and 11 genes.
The model assigns no subsystems; reactions are grouped by the KEGG pathway of their KEGG reaction, so a group may be only a fragment of its pathway. Arrows are two-way because the pipeline did not curate directions.

1. R03898 (MNXR15483_i), EC 4.2.1.35
   H2O + citraconate(2-) ⇌ D-erythro-3-methylmalate(2-)  (intracellular)
   Genes: ECBD_3544 or ECBD_3545

2. (2R,3S)-3-methylmalate:NAD+ oxidoreductase (MNXR14719_i), EC 1.1.1.85, 1.1.1.n5
   NADH(2-) + CO(2) + 2-oxobutanoate ⇌ D-erythro-3-methylmalate(2-) + NAD(+)  (intracellular)
   Genes: ECBD_3543

3. (R)-2-Methylmalate hydro-lyase (MNXR7636_i), EC 4.2.1.35
   H2O + citraconate(2-) ⇌ D-citramalate(2-)  (intracellular)
   Genes: ECBD_3544 or ECBD_3545

4. pyruvate:pyruvate acetaldehydetransferase (decarboxylating) (MNXR392_i), EC 2.2.1.6, 4.1.3.18
   H(+) + 2 pyruvate ⇌ CO(2) + 2-acetyllactate  (intracellular)
   Genes: ECBD_0032 or ECBD_0033 or ECBD_3538 or ECBD_3539 or ECBD_4270 or ECBD_4271

5. Itaconate:CoA ligase (ADP-forming) (MNXR3139_i), EC 6.2.1.5
   CoA + itaconate(2-) + ATP ⇌ itaconyl-CoA(5-) + ADP + phosphate  (intracellular)
   Genes: ECBD_2932 or ECBD_2933